Thiamine metabolism in an organism or community that the file does not name
Subsystem of SRR9220391.asm1 (Gibbons-Lab/2021_microbiome_course_data), a genome-scale metabolic model of an organism or community that the file does not name. It holds 3 reactions and 2 genes.
The model file names no subsystems; reactions are grouped by the subsystem or pathway that their identifiers have in BiGG, VMH, KEGG or MetaCyc, so a group may be only a fragment of its pathway.

- 5-amino-1-(5-phospho-D-ribosyl)imidazole + 2 H+ => 4-Amino-5-hydroxymethyl-2-methylpyrimidine + Glycolaldehyde + Phosphate in the cytosol. 4 amino 5 hydroxymethyl 2 methylpyrimidine synthetase, encoded by k141_55_13. MetaNetX MNXR95632.
- L-Cysteine + 1-deoxy-D-xylulose + Oxidized ferredoxin + L-Tyrosine => 4-Hydroxy-benzyl alcohol + 4-Methyl-5-(2-hydroxyethyl)-thiazole + CO2 + Reduced ferredoxin + H2O + 2 H+ + Ammonium + Pyruvate in the cytosol. Thiazole synthesis from xylulose, encoded by k141_55_17. MetaNetX MNXR104863.
- H2O + Thiamin => 4-Amino-5-hydroxymethyl-2-methylpyrimidine + 4-Methyl-5-(2-hydroxyethyl)-thiazole + H+ in the cytosol. Thiaminase (EC 3.5.99.2), no gene assigned. MetaNetX MNXR138876.

Genes: k141_55_13, k141_55_17